formaldehyde assimilation II (assimilatory RuMP Cycle) in an organism or community that the file does not name
Subsystem of HB (cumbof/muODE), a genome-scale metabolic model of an organism or community that the file does not name. It holds 21 reactions and 3 genes.

1. ATP:D-fructose-6-phosphate 1-phosphotransferase, EC 2.7.1.11
   ATP + D-fructose-6-phosphate -> H+ + ADP + D-fructose-1,6-bisphosphate  (cytosol)
   Genes: DS996841_1_709

2. D-fructose-1,6-bisphosphate D-glyceraldehyde-3-phosphate-lyase (glycerone-phosphate-forming), EC 4.1.2.13
   D-fructose-1,6-bisphosphate <-> Glycerone-phosphate + Glyceraldehyde3-phosphate  (cytosol)
   Genes: DS996841_1_637

3. Sedoheptulose 1,7-bisphosphate D-glyceraldehyde-3-phosphate-lyase, EC 4.1.2.13
   Sedoheptulose 1,7-bisphosphate <-> Glycerone-phosphate + D-Erythrose4-phosphate  (cytosol)
   Genes: DS996841_1_637

4. D-Fructose 1-phosphate D-glyceraldehyde-3-phosphate-lyase, EC 4.1.2.13
   D-fructose-1-phosphate <-> Glycerone-phosphate + D-Glyceraldehyde  (cytosol)
   Genes: DS996841_1_637

5. beta-D-fructose-1,6-bisphosphate D-glyceraldehyde-3-phosphate-lyase (glycerone-phosphate-forming), EC 4.1.2.13
   1,6-di-O-phosphonato-beta-D-fructofuranose <-> Glycerone-phosphate + Glyceraldehyde3-phosphate  (cytosol)
   Genes: DS996841_1_637

6. CTP:D-fructose-6-phosphate 1-phosphotransferase, EC 2.7.1.11
   CTP + D-fructose-6-phosphate -> H+ + CDP + D-fructose-1,6-bisphosphate  (cytosol)
   Genes: DS996841_1_709

7. UTP:D-fructose-6-phosphate 1-phosphotransferase, EC 2.7.1.11
   UTP + D-fructose-6-phosphate -> H+ + UDP + D-fructose-1,6-bisphosphate  (cytosol)
   Genes: DS996841_1_709

8. ITP:D-fructose-6-phosphate 1-phosphotransferase, EC 2.7.1.11
   ITP + D-fructose-6-phosphate -> H+ + IDP + D-fructose-1,6-bisphosphate  (cytosol)
   Genes: DS996841_1_709

9. ATP:Sedoheptulose 7-phosphate 1-phosphotransferase, EC 2.7.1.11
   ATP + Sedoheptulose7-phosphate -> H+ + ADP + Sedoheptulose 1,7-bisphosphate  (cytosol)
   Genes: DS996841_1_709

10. CTP:Sedoheptulose 7-phosphate 1-phosphotransferase, EC 2.7.1.11
   CTP + Sedoheptulose7-phosphate -> H+ + CDP + Sedoheptulose 1,7-bisphosphate  (cytosol)
   Genes: DS996841_1_709

11. UTP:Sedoheptulose 7-phosphate 1-phosphotransferase, EC 2.7.1.11
   UTP + Sedoheptulose7-phosphate -> H+ + UDP + Sedoheptulose 1,7-bisphosphate  (cytosol)
   Genes: DS996841_1_709

12. ITP:Sedoheptulose 7-phosphate 1-phosphotransferase, EC 2.7.1.11
   ITP + Sedoheptulose7-phosphate -> H+ + IDP + Sedoheptulose 1,7-bisphosphate  (cytosol)
   Genes: DS996841_1_709

13. ATP:D-tagatose-6-phosphate 1-phosphotransferase, EC 2.7.1.11
   ATP + D-Tagatose 6-phosphate -> H+ + ADP + D-Tagatose 1,6-biphosphate  (cytosol)
   Genes: DS996841_1_709

14. CTP:D-Tagatose 6-phosphate 1-phosphotransferase, EC 2.7.1.11
   CTP + D-Tagatose 6-phosphate -> H+ + CDP + D-Tagatose 1,6-biphosphate  (cytosol)
   Genes: DS996841_1_709

15. UTP:D-Tagatose 6-phosphate 1-phosphotransferase, EC 2.7.1.11
   UTP + D-Tagatose 6-phosphate -> H+ + UDP + D-Tagatose 1,6-biphosphate  (cytosol)
   Genes: DS996841_1_709

16. ITP:D-Tagatose 6-phosphate 1-phosphotransferase, EC 2.7.1.11
   ITP + D-Tagatose 6-phosphate -> H+ + IDP + D-Tagatose 1,6-biphosphate  (cytosol)
   Genes: DS996841_1_709

17. D-arabino-hex-3-ulose-6-phosphate formaldehyde-lyase (D-ribulose-5-phosphate-forming), EC 4.1.2.43
   Formaldehyde + D-Ribulose5-phosphate <-> D-arabino-6-Phospho-hex-3-ulose  (cytosol)
   Genes: DS996841_1_152

18. CTP:D-fructose-6-phosphate 1-phosphotransferase, EC 2.7.1.11
   CTP + 6-O-phosphonato-beta-D-fructofuranose -> H+ + CDP + 1,6-di-O-phosphonato-beta-D-fructofuranose  (cytosol)
   Genes: DS996841_1_709

19. UTP:D-fructose-6-phosphate 1-phosphotransferase, EC 2.7.1.11
   UTP + 6-O-phosphonato-beta-D-fructofuranose -> H+ + UDP + 1,6-di-O-phosphonato-beta-D-fructofuranose  (cytosol)
   Genes: DS996841_1_709

20. ITP:D-fructose-6-phosphate 1-phosphotransferase, EC 2.7.1.11
   ITP + 6-O-phosphonato-beta-D-fructofuranose -> H+ + IDP + 1,6-di-O-phosphonato-beta-D-fructofuranose  (cytosol)
   Genes: DS996841_1_709

21. ATP:D-fructose-6-phosphate 1-phosphotransferase, EC 2.7.1.11
   ATP + 6-O-phosphonato-beta-D-fructofuranose -> H+ + ADP + 1,6-di-O-phosphonato-beta-D-fructofuranose  (cytosol)
   Genes: DS996841_1_709